Cardiolipin Biosynthesis CL(i-16:0/i-16:0/17:0/23:0) (PW546034)

Organism: Mus musculus
Category: Metabolic
Propagated by homology from PW466520

Description:
Cardiolipin (CL) is an important component of the inner mitochondrial membrane where it constitutes about 20% of the total lipid composition. It is essential for the optimal function of numerous enzymes that are involved in mitochondrial energy metabolism (Wikipedia). Cardiolipin biosynthesis occurs mainly in the mitochondria, but there also exists an alternative synthesis route for CDP-diacylglycerol that takes place in the endoplasmic reticulum. This second route may supplement this pathway. All membrane-localized enzymes are coloured dark green in the image. First, dihydroxyacetone phosphate (or glycerone phosphate) from glycolysis is used by the cytosolic enzyme glycerol-3-phosphate dehydrogenase [NAD(+)] to synthesize sn-glycerol 3-phosphate. Second, the mitochondrial outer membrane enzyme glycerol-3-phosphate acyltransferase esterifies an acyl-group to the sn-1 position of sn-glycerol 3-phosphate to form 1-acyl-sn-glycerol 3-phosphate (lysophosphatidic acid or LPA). Third, the enzyme 1-acyl-sn-glycerol-3-phosphate acyltransferase converts LPA into phosphatidic acid (PA or 1,2-diacyl-sn-glycerol 3-phosphate) by esterifying an acyl-group to the sn-2 position of the glycerol backbone. PA is then transferred to the inner mitochondrial membrane to continue cardiolipin synthesis. Fourth, magnesium-dependent phosphatidate cytidylyltransferase catalyzes the conversion of PA into CDP-diacylglycerol. Fifth, CDP-diacylglycerol--glycerol-3-phosphate 3-phosphatidyltransferase synthesizes phosphatidylglycerophosphate (PGP). Sixth, phosphatidylglycerophosphatase and protein-tyrosine phosphatase dephosphorylates PGP to form phosphatidylglycerol (PG). Last, cardiolipin synthase catalyzes the synthesis of cardiolipin by transferring a phosphatidyl group from a second CDP-diacylglycerol to PG. It requires a divalent metal cation cofactor.

Proteins:
Glycerol-3-phosphate dehydrogenase [NAD(+)], cytoplasmic (Gpd1, P13707); Glycerol-3-phosphate dehydrogenase [NAD(+)], cytoplasmic (Gpd1, Q5DTS5); 1-Acyl-sn-glycerol-3-phosphate acyltransferase epsilon (Agpat5, Q9D1E8); 1-acyl-sn-glycerol-3-phosphate acyltransferase epsilon (Agpat5, Q8CGN6); Phosphatidate cytidylyltransferase 2 (Cds2, Q99L43); Phosphatidate cytidylyltransferase 2 (Cds2, Q6NSU1); CDP-diacylglycerol--glycerol-3-phosphate 3-phosphatidyltransferase, mitochondrial (Pgs1, Q8BHF7); CDP-diacylglycerol--glycerol-3-phosphate 3-phosphatidyltransferase, mitochondrial (Pgs1, Q8R4R7); Phosphatidylglycerophosphatase and protein-tyrosine phosphatase 1 (Ptpmt1, Q66GT5); Phosphatidylglycerophosphatase and protein-tyrosine phosphatase 1 (Ptpmt1, Q9D622); Glycerol-3-phosphate acyltransferase; Cardiolipin synthase

Genes in the diagram:
Gpam, Crls1

Metabolites:
CDP-DG(i-16:0/i-16:0); Coenzyme A; Cytidine monophosphate; Cytidine triphosphate; Dihydroxyacetone phosphate; Glycerol 3-phosphate; Hydrogen Ion; Isohexadecanoyl-CoA; NAD; NADH; PG(16:0/16:0); Phosphate; Pyrophosphate; Water

Reactions among these elements:
1. Dihydroxyacetone phosphate + NADH => Glycerol 3-phosphate + NAD; catalyst: Glycerol-3-phosphate dehydrogenase [NAD(+)], cytoplasmic (Gpd1)